# Fructose and mannose metabolism - Mucilaginibacter sp. KACC 22773
KEGG pathway muk00051
Organism: Mucilaginibacter sp. KACC 22773 (Prokaryotes > Bacteria > Bacteroidota > Mucilaginibacter)
Derived from the reference map by orthology, which does not show that the pathway is active here.
Only part of this genome's gene assignments is listed here.
Class: Metabolism > Carbohydrate metabolism

[Reactions]
- GDP-mannose => GDP-4-dehydro-6-deoxy-D-mannose. GDP-mannose <=> GDP-4-dehydro-6-deoxy-D-mannose + H2O (R00888, EC 4.2.1.47). Catalysed by GDPmannose 4,6-dehydratase: gmd (PQ469_02360).
